1120926.3 (emmamglass/ProbioticsAndWomensHealth): Synthesis and degradation of ketone bodies
Organism: Acinetobacter gerneri DSM 14967 = CIP 107464 = MTCC 9824
3 reactions and 8 genes.
The model file names no subsystems; reactions are grouped by the subsystem or pathway that their identifiers have in BiGG, VMH, KEGG or MetaCyc, so a group may be only a fragment of its pathway.
Identifiers like acv:AMD27_05670 are KEGG genes, often of other species, which seem to stand in for this genome's matching genes.

- HMG-CoA => Acetyl-CoA + Acetoacetate in the cytosol. Hydroxymethylglutaryl Coenzyme A Lyase (EC 4.1.3.4), encoded by acv:AMD27_05670 or adv:DJ533_08975.
- Acetoacetate + Succinyl-CoA <=> Succinate + Acetoacetyl-CoA in the cytosol. Succinyl-Coa:Acetoacetate Coa-Transferase (EC 2.8.3.5), encoded by atn:FM020_10940 or aug:URS_1258 or aug:URS_1257 or agu:AS4_16080 or bfv:C628_06315.
- (R)-3-Hydroxybutanoate + NAD <=> NADH + H+ + Acetoacetate in the cytosol. 3-Hydroxybutanoate:Nad+ Oxidoreductase, Glyoxysome (EC 1.1.1.30), encoded by agu:AS4_16050.

Genes: atn:FM020_10940, aug:URS_1258, aug:URS_1257, agu:AS4_16080, bfv:C628_06315, acv:AMD27_05670, adv:DJ533_08975, agu:AS4_16050